Thiamine metabolism in an organism or community that the file does not name
Subsystem of Metamodel_130_non_blocked (migp11/consistency-analysis), a genome-scale metabolic model of an organism or community that the file does not name. It holds 9 reactions.
The model file names no subsystems; reactions are grouped by the subsystem or pathway that their identifiers have in BiGG, VMH, KEGG or MetaCyc, so a group may be only a fragment of its pathway.

reaction | equation | compartment | EC | gene rule | PMID
ATP:thiamin pyrophosphotransferase | ATP + Thiamin <-> AMP + TPP | cytosol | 2.7.6.2 | - | -
ATP:thiamin-phosphate phosphotransferase | Thiamine phosphate + ATP <-> ADP + TPP | cytosol | 2.7.4.16 | - | -
Thiamin hydrolase | Thiamin + H2O <-> Toxopyrimidine + 4-Methyl-5--2-hydroxyethyl-thiazole + H+ | cytosol | 3.5.99.2 | - | -
ATP:4-amino-5-hydroxymethyl-2-methylpyrimidine 5-phosphotransferase | Toxopyrimidine + ATP <-> ADP + 4-Amino-5-phosphomethyl-2-methylpyrimidine | cytosol | 2.7.1.49 | - | -
ATP:4-amino-2-methyl-5-phosphomethylpyrimidine phosphotransferase | 4-Amino-5-phosphomethyl-2-methylpyrimidine + ATP <-> 4-Amino-2-methyl-5-diphosphomethylpyrimidine + ADP | cytosol | 2.7.4.7 | - | -
2-Methyl-4-amino-5-hydroxymethylpyrimidine-diphosphate:4-methyl-5- | 4-Amino-2-methyl-5-diphosphomethylpyrimidine + H+ + 4-Methyl-5--2-phosphoethyl-thiazole <-> PPi + Thiamine phosphate | cytosol | 2.5.1.3 | - | -
ATP:thiamine phosphotransferase | Thiamin + ATP <-> ADP + Thiamine phosphate | cytosol | 2.7.1.89 | - | -
ATP:4-methyl-5-(2-hydroxyethyl)-thiazole 2-phosphotransferase | ATP + 4-Methyl-5--2-hydroxyethyl-thiazole <-> 4-Methyl-5--2-phosphoethyl-thiazole + ADP | cytosol | 2.7.1.50 | - | -
1-Deoxy-D-xylulose-5-phosphate pyruvate-lyase (carboxylating) | H+ + Glyceraldehyde3-phosphate + Pyruvate -> CO2 + 1-deoxy-D-xylulose5-phosphate | cytosol | 2.2.1.7 | - | -